AGORA 1.03 Clostridium hathewayi DSM 13479: Pentose phosphate pathway
Organism: Clostridium hathewayi DSM 13479
24 reactions and 63 genes.

- ATP + 2-deoxy-D-ribose => 2-deoxy-D-ribose 5-phosphate(2-) + ADP + H+ in the cytosol. Deoxyribokinase (EC 2.7.1.15), encoded by g.26553.CDS.2288 or g.26553.CDS.1601 or g.26553.CDS.1382 or g.26553.CDS.1024 or g.26553.CDS.1774 or g.26553.CDS.1026 or g.26553.CDS.4805 or g.26553.CDS.503 or g.26553.CDS.1453.
- 2-deoxy-D-ribose 5-phosphate(2-) <=> acetaldehyde + Glyceraldehyde 3-phosphate in the cytosol. 2-Deoxy-D-ribose-5-phosphate acetaldehyde-lyase, encoded by g.26553.CDS.5291 or g.26553.CDS.2453 or g.26553.CDS.363 or g.26553.CDS.1942 or g.26553.CDS.1353 or g.26553.CDS.5913.
- 2-Dehydro-3-deoxy-D-gluconate 6-phosphate <=> Glyceraldehyde 3-phosphate + pyruvate in the cytosol. 2-dehydro-3-deoxy-D-gluconate-6-phosphate, encoded by (g.26553.CDS.702 or g.26553.CDS.4003 or g.26553.CDS.2902) and (g.26553.CDS.2902 or g.26553.CDS.702 or g.26553.CDS.4003).
- Glyceraldehyde 3-phosphate + Sedoheptulose 7-phosphate <=> D-Erythrose 4-phosphate + D-Fructose 6-phosphate in the cytosol. Transaldolase (EC 2.2.1.2), encoded by g.26553.CDS.3398.
- Sedoheptulose 1,7-bisphosphate <=> Dihydroxyacetone phosphate + D-Erythrose 4-phosphate in the cytosol. Sedoheptulose 1,7-bisphosphate D-glyceraldehyde-3-phosphate-lyase (EC 4.1.2, 4.1.2.13), encoded by g.26553.CDS.770 or g.26553.CDS.2049 or g.26553.CDS.904 or g.26553.CDS.1743 or g.26553.CDS.3829.
- D-Erythrose 4-phosphate + D-xylulose 5-phosphate(2-) <=> D-Fructose 6-phosphate + Glyceraldehyde 3-phosphate in the cytosol. Transketolase (EC 2.2.1.1), encoded by g.26553.CDS.1707 or (g.26553.CDS.3712 or g.26553.CDS.2499 or g.26553.CDS.2545 or g.26553.CDS.2645 or g.26553.CDS.3219) or (g.26553.CDS.3642 or g.26553.CDS.3591 or g.26553.CDS.2859 or g.26553.CDS.2243 or g.26553.CDS.3618 or g.26553.CDS.2832).
- alpha-D-Ribose 5-phosphate + D-xylulose 5-phosphate(2-) <=> Glyceraldehyde 3-phosphate + Sedoheptulose 7-phosphate in the cytosol. Transketolase (EC 2.2.1.1), encoded by g.26553.CDS.1707 or (g.26553.CDS.2545 or g.26553.CDS.2645 or g.26553.CDS.3219 or g.26553.CDS.3712 or g.26553.CDS.2499) or (g.26553.CDS.2859 or g.26553.CDS.3591 or g.26553.CDS.3642 or g.26553.CDS.2243 or g.26553.CDS.3618 or g.26553.CDS.2832).
- ATP + Sedoheptulose 7-phosphate => ADP + H+ + Sedoheptulose 1,7-bisphosphate in the cytosol. ATPSedoheptulose 7-phosphate 1-phosphotransferase (EC 2.7.1, 2.7.1.11), encoded by g.26553.CDS.3586 or g.26553.CDS.2177 or g.26553.CDS.2831 or g.26553.CDS.4737.
- 2-Deoxy-D-ribose 1-phosphate <=> 2-deoxy-D-ribose 5-phosphate(2-) in the cytosol. 2-Deoxy-D-Ribose 1-Phosphate 1, 5-Phosphomutase Ec:5.4.2.7, encoded by g.26553.CDS.426.
- beta-D-glucose 6-phosphate + NADP+ <=> 6-phospho-D-glucono-1,5-lactone + H+ + NADPH in the cytosol. beta-D-Glucose-6-phosphateNADP+ 1-oxoreductase (EC 1.1.1.363, 1.1.1.49), encoded by g.26553.CDS.2065.
- D-Glucose 6-phosphate + NADP+ <=> 6-phospho-D-glucono-1,5-lactone + H+ + NADPH in the cytosol. Glucose 6-Phosphate Dehydrogenase (EC 1.1.1.363, 1.1.1.49), encoded by g.26553.CDS.2065.
- 6-phospho-D-glucono-1,5-lactone + H2O => 6-Phospho-D-gluconate + H+ in the cytosol. 6-Phosphogluconolactonase (EC 3.1.1.31), encoded by g.26553.CDS.772.
- 6-Phospho-D-gluconate + NADP+ => CO2 + NADPH + D-ribulose 5-phosphate(2-) in the cytosol. Phosphogluconate Dehydrogenase (EC 1.1.1.351, 1.1.1.44), encoded by g.26553.CDS.2590.
- D-ribulose 5-phosphate(2-) <=> D-xylulose 5-phosphate(2-) in the cytosol. Ribulose 5-Phosphate 3-Epimerase (EC 5.1.3.1), encoded by (g.26553.CDS.4526 or g.26553.CDS.3976 or g.26553.CDS.2176 or g.26553.CDS.5082) or (g.26553.CDS.2059 or g.26553.CDS.1541).
- alpha-D-Ribose 5-phosphate <=> D-ribulose 5-phosphate(2-) in the cytosol. Ribose-5-Phosphate Isomerase (EC 5.3.1.6), encoded by g.26553.CDS.2956 or (g.26553.CDS.588 or g.26553.CDS.3754 or g.26553.CDS.2791).
- 6-Phospho-D-gluconate + NAD+ => CO2 + NADH + D-ribulose 5-phosphate(2-) in the cytosol. phosphogluconate dehydrogenase, NAD-dependent, encoded by g.26553.CDS.2590.
- D-gluconate => 2-Dehydro-3-deoxy-D-gluconate + H2O in the cytosol. Gluconate dehydratase, encoded by g.26553.CDS.2296.
- ATP + D-gluconate => 6-Phospho-D-gluconate + ADP + H+ in the cytosol. gluconokinase (EC 2.7.1.12), encoded by (g.26553.CDS.3817 or g.26553.CDS.2191) or (g.26553.CDS.3817 or g.26553.CDS.2191).
- alpha-D-Ribose 1-phosphate <=> alpha-D-Ribose 5-phosphate in the cytosol. Phosphopentomutase (EC 5.4.2, 5.4.2.2, 5.4.2.7), encoded by g.26553.CDS.426 or g.26553.CDS.5179.
- ATP + alpha-D-Ribose 5-phosphate <=> AMP + H+ + 5-Phospho-alpha-D-ribose 1-diphosphate in the cytosol. Phosphoribosylpyrophosphate Synthetase (EC 2.7.6.1), encoded by g.26553.CDS.1623.
- ATP + D-ribose => ADP + H+ + alpha-D-Ribose 5-phosphate in the cytosol. Ribokinase (EC 2.7.1.15), encoded by g.26553.CDS.1453 or g.26553.CDS.503 or g.26553.CDS.1774 or g.26553.CDS.1026 or g.26553.CDS.4805 or g.26553.CDS.1382 or g.26553.CDS.1024 or g.26553.CDS.1601 or g.26553.CDS.2288.
- ATP + D-ribulose => ADP + H+ + D-ribulose 5-phosphate(2-) in the cytosol. D-Ribulokinase, encoded by g.26553.CDS.3503 or g.26553.CDS.2110.
- ATP + L-Ribulose => ADP + H+ + L-Ribulose 5-phosphate in the cytosol. L-ribulokinase (L-ribulose) (EC 2.7.1.16), encoded by g.26553.CDS.3503.
- ATP + D-xylulose => ADP + H+ + D-xylulose 5-phosphate(2-) in the cytosol. Xylulokinase (EC 2.7.1.17), encoded by g.26553.CDS.4977 or g.26553.CDS.1292.